Vitamin A metabolism in Homo sapiens
Subsystem of Homo sapiens (draeger-lab/SBTabEditor), a genome-scale metabolic model of Homo sapiens. It holds 47 reactions and 41 genes.

reaction | equation | compartment | EC | gene rule | PMID
Beta-Carotene dioxygenase | Beta-Carotene + O2 -> 2 All-trans-Retinal | cytosol | 1.13.11.63, 1.14.99.36 | BCO1 | -
Retinal dehydrogenase | H2O + NAD+ + All-trans-Retinal -> 2 H+ + NADH + Retinoate | cytosol | 1.2.1.36 | - | -
4-oxo-retinoic acid formation (oxidation) | O2 + 2 Retinoate -> 2 4-oxo-retonoic acid | cytosol | - | - | -
13-cis-4-oxo-retinoic acid isomerase | 4-oxo-retonoic acid <-> 13-cis-oxo-retinoic acid | cytosol | - | - | -
Retinoic acid hydroxylation (P450) | H+ + NADPH + O2 + Retinoate -> H2O + 4 hydroxy retinoic acid + NADP+ | cytosol | 1.14.14.1 | - | -
13-cis-retinoic acid isomerase | Retinoate <-> 13-cis-retinoate | cytosol | - | GSTM1 or GSTM1 | -
13-cis-4-oxo-retinoic acid formation (oxidation) | 2 13-cis-retinoate + O2 -> 2 13-cis-oxo-retinoic acid | cytosol | - | - | -
Glucuronosyltransferase | 13-cis-retinoate + UDP-D-glucuronate -> 13-cis-retinoyl glucuronide + UDP | cytosol | - | UGT1A1 | -
RE2658 | Retinoate <-> 9-cis-retinoate | cytosol | - | - | -
Retinal dehydrogenase (NADPH) | H2O + NADP+ + All-trans-Retinal -> 2 H+ + NADPH + Retinoate | cytosol | - | - | -
Retinal isomerase (11-cis) | All-trans-Retinal <-> 11-cis-Retinal | cytosol | 5.2.1.3 | - | -
Retinol dehydrogenase (11-cis,NADH) | NAD+ + 11-cis-Retinol <-> H+ + NADH + 11-cis-Retinal | cytosol | 1.1.1.315 | RDH5 | -
Retinal isomerase (9-cis) | All-trans-Retinal <-> Cis-9-retinal | cytosol | - | - | -
Retinol dehydrogenase (9-cis,NADH) | NAD+ + 9-cis-retinol <-> H+ + NADH + Cis-9-retinal | cytosol | 1.1.1.315 | RDH5 | -
Retinol dehydrogenase (all-trans) | NAD+ + All-trans-Retinol <-> H+ + NADH + All-trans-Retinal | cytosol | 1.1.1.1, 1.1.1.105 | RDH5 or RDH16 | -
HMR 6672 | Cis-13-retinal <-> All-trans-Retinal | cytosol | - | - | -
Retinyl ester hydrolase (9-cis), extracellular | Fatty acid 9-cis-retinol + H2O -> R total 2 position + H+ + 9-cis-retinol | extracellular space | - | - | -
Retinyl ester hydrolase (11-cis), extracellular | Fatty acid 11-cis-retinol + H2O -> R total 2 position + H+ + 11-cis-Retinol | extracellular space | - | - | -
Retinyl ester hydrolase, extracellular | H2O + Fatty acid retinol -> R total 2 position + H+ + All-trans-Retinol | extracellular space | - | - | -
NADP-Retinol Dehydrogenase | NADP+ + All-trans-Retinol -> H+ + NADPH + All-trans-Retinal | endoplasmic reticulum | - | RDH12 or RDH8 or RDH11 or DHRS9 or RDH10 or DHRS3 | -
RE2651 | All-trans-Retinal <-> Cis-9-retinal | endoplasmic reticulum | - | - | -
Retinal Dehydrogenase | H2O + NAD+ + Cis-9-retinal <-> 9-cis-retinoate + 2 H+ + NADH | endoplasmic reticulum | - | - | -
RE2658 | Retinoate <-> 9-cis-retinoate | endoplasmic reticulum | - | - | -
RE2655 | All-trans-Retinal <-> Cis-13-retinal | endoplasmic reticulum | - | - | -
Retinal Dehydrogenase | H2O + NAD+ + Cis-13-retinal <-> 13-cis-retinoate + 2 H+ + NADH | endoplasmic reticulum | - | - | -
UDP-glucuronosyltransferase 1-10 precursor, microsomal (13-cis) | 13-cis-retinoate + UDP-D-glucuronate -> 13-cis-retinoyl glucuronide + UDP | endoplasmic reticulum | - | UGT1A7 or UGT2B15 or UGT1A5 or UGT1A4 or UGT2B4 or UGT2B11 or UGT1A10 or UGT1A8 or UGT1A9 or UGT2B17 or UGT1A6 or UGT1A3 or UGT2B10 or UGT2B28 or UGT1A1 | -
RE2659 | Retinoate <-> 13-cis-retinoate | endoplasmic reticulum | - | - | -
Retinal Dehydrogenase | H2O + NAD+ + Cis-13-retinal <-> 2 H+ + NADH + Retinoate | endoplasmic reticulum | - | - | -
UDP-glucuronosyltransferase 1-10 precursor, microsomal | Retinoate + UDP-D-glucuronate -> Retinoyl glucuronide + UDP | endoplasmic reticulum | 2.4.1.17 | UGT1A10 or UGT1A8 | -
Retinal:NAD+ Oxidoreductase | H2O + NAD+ + All-trans-Retinal -> 2 H+ + NADH + Retinoate | endoplasmic reticulum | - | ALDH1A2 or ALDH1A1 | -
Alcohol Dehydrogenase | NAD+ + All-trans-Retinol -> H+ + NADH + All-trans-Retinal | endoplasmic reticulum | - | ADH4 or ADH1B or ADH1A or SDR16C5 or RDH5 or HSD17B6 or ADHFE1 or ADH6 or ADH7 or ADH5 or ADH1C | -
Lecithin retinol acyltransferase | Phosphatidylcholine (homo sapiens) + All-trans-Retinol -> Lysophosphatidylcholine (homo sapiens) + Fatty acid retinol | cytosol | - | LRAT | -
Retinyl ester hydrolase | H2O + Fatty acid retinol -> R total 2 position + H+ + All-trans-Retinol | cytosol | - | PNPLA4 | -
Retinol dehydrogenase (all-trans,NADPH) | NADP+ + All-trans-Retinol -> H+ + NADPH + All-trans-Retinal | cytosol | 1.1.1.-, 1.1.1.300 | RDH14 or RDH11 or RDH13 or RDH10 or RDH12 or SDR16C5 or RDH8 | -
Retinol acyltransferase | Rtotal2coa c + All-trans-Retinol -> CoA + Fatty acid retinol | cytosol | - | - | -
Retinol isomerase (11-cis) | All-trans-Retinol <-> 11-cis-Retinol | cytosol | 5.2.1.7 | - | -
Lecithin retinol acyltransferase (11-cis) | Phosphatidylcholine (homo sapiens) + 11-cis-Retinol -> Fatty acid 11-cis-retinol + Lysophosphatidylcholine (homo sapiens) | cytosol | - | - | -
Retinyl ester hydrolase (11-cis) | Fatty acid 11-cis-retinol + H2O -> R total 2 position + H+ + 11-cis-Retinol | cytosol | - | - | -
Retinol dehydrogenase (11-cis,NADPH) | NADP+ + 11-cis-Retinol -> H+ + NADPH + 11-cis-Retinal | cytosol | 1.1.1.- | RDH14 or RDH12 or RDH13 or RDH11 or SDR16C5 | -
Retinol isomerase (9-cis) | All-trans-Retinol <-> 9-cis-retinol | cytosol | - | - | -
Lecithin retinol acyltransferase (9-cis) | Phosphatidylcholine (homo sapiens) + 9-cis-retinol -> Fatty acid 9-cis-retinol + Lysophosphatidylcholine (homo sapiens) | cytosol | - | - | -
Retinyl ester hydrolase (9-cis) | Fatty acid 9-cis-retinol + H2O -> R total 2 position + H+ + 9-cis-retinol | cytosol | - | - | -
Retinol dehydrogenase (9-cis,NADPH) | NADP+ + 9-cis-retinol -> H+ + NADPH + Cis-9-retinal | cytosol | 1.1.1.- | RDH14 or RDH12 or SDR16C5 or RDH13 or RDH11 or RDH8 | -
Retinol isomerase (13-cis) | All-trans-Retinol <-> Cis-13-retinol | cytosol | - | - | -
Retinol dehydrogenase (13-cis,NADH) | NAD+ + Cis-13-retinol <-> H+ + NADH + Cis-13-retinal | cytosol | - | RDH5 | -
Retinal dehydrogenase | H2O + NAD+ + Cis-13-retinal -> 13-cis-retinoate + 2 H+ + NADH | cytosol | - | - | -
Retinal dehydrogenase (NADPH) | H2O + NADP+ + Cis-13-retinal -> 13-cis-retinoate + 2 H+ + NADPH | cytosol | - | - | -